One subsystem of Lactobacillus crispatus strain UMNLC19 (Tjmoutinho/Lactobacillus), a genome-scale metabolic model of Lactobacillus crispatus: 3 reactions and 3 genes.
The model file names no subsystems; reactions are grouped by the subsystem or pathway that their identifiers have in BiGG, VMH, KEGG or MetaCyc, so a group may be only a fragment of its pathway.

1. L-cysteinylglycine dipeptidase, EC 3.4.11.1, 3.4.11.2, 3.4.11.23
   H2O + Cys-Gly <=> Glycine + L-Cysteine  (cytosol)
   Genes: 47770__SBML_DOTSSBML_DOT__peg_._804 or 47770__SBML_DOTSSBML_DOT__peg_._398

2. glutathione gamma-glutamylaminopeptidase, EC 2.3.2.2, 3.4.19.13
   L-Glutamate + Cys-Gly => H2O + GSH  (cytosol)

3. Thiosulfate:thiol sulfurtransferase, EC 2.8.1.3
   2 GSH + H2S2O3 <=> H+ + Sulfite + Oxidized glutathione + H2S  (cytosol)
   Genes: 47770__SBML_DOTSSBML_DOT__peg_._1433

Genes: 47770__SBML_DOTSSBML_DOT__peg_._804, 47770__SBML_DOTSSBML_DOT__peg_._398, 47770__SBML_DOTSSBML_DOT__peg_._1433

Subsystem: Glutathione metabolism